Pyruvate metabolism in Homo sapiens
Subsystem of ecModel (SysBioChalmers/EnzymeConstrained_humanModels), a genome-scale metabolic model of Homo sapiens. It holds 92 reactions and 32 genes.

1. (arm) (arm_HMR_1568)
   acetaldehyde + H2O + NAD+ → pmet_HMR_1568  (cytosol)
   Genes: ALDH3B1 or ALDH1A3

2. (No1) (HMR_1568No1)
   6.132e-06 prot_P43353 [extracellular] + pmet_HMR_1568 [cytosol] → acetate [cytosol] + 2 H+ [cytosol] + NADH [cytosol]
   Genes: ALDH3B1

3. (No2) (HMR_1568No2)
   6.132e-06 prot_P47895 [extracellular] + pmet_HMR_1568 [cytosol] → acetate [cytosol] + 2 H+ [cytosol] + NADH [cytosol]
   Genes: ALDH1A3

4. (arm) (arm_HMR_4087)
   malate + NAD+ → pmet_HMR_4087  (mitochondria)
   Genes: ME2 or ME3

5. (No1) (HMR_4087No1)
   pmet_HMR_4087 [mitochondria] + 5.0505e-06 prot_P23368 [extracellular] → CO2 [mitochondria] + NADH [mitochondria] + pyruvate [mitochondria]
   Genes: ME2

6. (No1) (HMR_4143No1)
   ATP [mitochondria] + HCO3- [mitochondria] + pyruvate [mitochondria] + 0.00099206 prot_P11498 [extracellular] → ADP [mitochondria] + H+ [mitochondria] + OAA [mitochondria] + Pi [mitochondria]
   Genes: PC

7. (No1) (HMR_4103No1)
   GTP [mitochondria] + OAA [mitochondria] + 5.144e-06 prot_Q16822 [extracellular] → CO2 [mitochondria] + GDP [mitochondria] + PEP [mitochondria]
   Genes: PCK2

8. (arm) (arm_HMR_4280)
   H+ + NADH + pyruvate → pmet_HMR_4280  (mitochondria)
   Genes: LDHB or LDHA or UEVLD

9. (No1) (HMR_4280No1)
   1.0046e-06 prot_P07195 [extracellular] + pmet_HMR_4280 [mitochondria] → L-lactate [mitochondria] + NAD+ [mitochondria]
   Genes: LDHB

10. (reversible) (arm) (arm_HMR_4280_REV)
   L-lactate + NAD+ → pmet_HMR_4280_REV  (mitochondria)
   Genes: LDHB or LDHA or UEVLD

11. (reversible) (No1) (HMR_4280_REVNo1)
   4.6296e-06 prot_P07195 [extracellular] + pmet_HMR_4280_REV [mitochondria] → H+ [mitochondria] + NADH [mitochondria] + pyruvate [mitochondria]
   Genes: LDHB

12. (reversible) (No2) (HMR_4280_REVNo2)
   4.6296e-06 prot_P00338 [extracellular] + pmet_HMR_4280_REV [mitochondria] → H+ [mitochondria] + NADH [mitochondria] + pyruvate [mitochondria]
   Genes: LDHA

13. (reversible) (No3) (HMR_4280_REVNo3)
   4.6296e-06 prot_Q8IX04 [extracellular] + pmet_HMR_4280_REV [mitochondria] → H+ [mitochondria] + NADH [mitochondria] + pyruvate [mitochondria]
   Genes: UEVLD

14. (No2) (HMR_4280No2)
   1.0046e-06 prot_P00338 [extracellular] + pmet_HMR_4280 [mitochondria] → L-lactate [mitochondria] + NAD+ [mitochondria]
   Genes: LDHA

15. (No3) (HMR_4280No3)
   1.0046e-06 prot_Q8IX04 [extracellular] + pmet_HMR_4280 [mitochondria] → L-lactate [mitochondria] + NAD+ [mitochondria]
   Genes: UEVLD

16. (No2) (HMR_4087No2)
   pmet_HMR_4087 [mitochondria] + 5.4466e-06 prot_Q16798 [extracellular] → CO2 [mitochondria] + NADH [mitochondria] + pyruvate [mitochondria]
   Genes: ME3

17. (arm) (arm_HMR_4089)
   malate + NADP+ → pmet_HMR_4089  (cytosol)
   Genes: RWDD2A or ME1

18. (No1) (HMR_4089No1)
   pmet_HMR_4089 [cytosol] + 2.0455e-06 prot_Q9UIY3 [extracellular] → CO2 [cytosol] + NADPH [cytosol] + pyruvate [cytosol]
   Genes: RWDD2A

19. (reversible) (No1) (HMR_8512_REVNo1)
   H+ [cytosol] + NADH [cytosol] + pyruvate [cytosol] + 1.8519e-07 prot_Q86WU2 [extracellular] → D-lactate [cytosol] + NAD+ [cytosol]
   Genes: LDHD

20. (arm) (arm_HMR_3859)
   D-lactate [cytosol] + 2 ferricytochrome C [mitochondria] → pmet_HMR_3859 [cytosol]
   Genes: LDHD or CYB5D1

21. (No1) (HMR_3859No1)
   pmet_HMR_3859 [cytosol] + 1.8519e-07 prot_Q86WU2 [extracellular] → 2 ferrocytochrome C [mitochondria] + 2 H+ [cytosol] + pyruvate [cytosol]
   Genes: LDHD

22. (No2) (HMR_3859No2)
   pmet_HMR_3859 [cytosol] + 1.8519e-07 prot_Q6P9G0 [extracellular] → 2 ferrocytochrome C [mitochondria] + 2 H+ [cytosol] + pyruvate [cytosol]
   Genes: CYB5D1

23. (No1) (HMR_8512No1)
   D-lactate [cytosol] + NAD+ [cytosol] + 1.8519e-07 prot_Q86WU2 [extracellular] → H+ [cytosol] + NADH [cytosol] + pyruvate [cytosol]
   Genes: LDHD

24. (No2) (HMR_4089No2)
   pmet_HMR_4089 [cytosol] + 2.0455e-06 prot_P48163 [extracellular] → CO2 [cytosol] + NADPH [cytosol] + pyruvate [cytosol]
   Genes: ME1

25. (arm) (arm_HMR_4091)
   malate + NADP+ → pmet_HMR_4091  (mitochondria)
   Genes: ME2 or ME3

26. (No1) (HMR_4091No1)
   5.0505e-06 prot_P23368 [extracellular] + pmet_HMR_4091 [mitochondria] → CO2 [mitochondria] + NADPH [mitochondria] + pyruvate [mitochondria]
   Genes: ME2

27. (No2) (HMR_4091No2)
   2.0455e-06 prot_Q16798 [extracellular] + pmet_HMR_4091 [mitochondria] → CO2 [mitochondria] + NADPH [mitochondria] + pyruvate [mitochondria]
   Genes: ME3

28. (No1) (HMR_4193No1)
   CDP [cytosol] + H+ [cytosol] + PEP [cytosol] + 2.3501e-07 prot_P14618 [extracellular] → CTP [cytosol] + pyruvate [cytosol]
   Genes: PKM

29. (arm) (arm_HMR_8506)
   H2O + lactaldehyde + NAD+ → pmet_HMR_8506  (mitochondria)
   Genes: ALDH3A2 or ALDH2 or ALDH1B1 or ALDH9A1 or ALDH7A1

30. (No1) (HMR_8506No1)
   7.9365e-05 prot_P51648 [extracellular] + pmet_HMR_8506 [mitochondria] → 2 H+ [mitochondria] + L-lactate [mitochondria] + NADH [mitochondria]
   Genes: ALDH3A2

31. (No2) (HMR_8506No2)
   7.9365e-05 prot_P05091 [extracellular] + pmet_HMR_8506 [mitochondria] → 2 H+ [mitochondria] + L-lactate [mitochondria] + NADH [mitochondria]
   Genes: ALDH2

32. (No3) (HMR_8506No3)
   7.9365e-05 prot_P30837 [extracellular] + pmet_HMR_8506 [mitochondria] → 2 H+ [mitochondria] + L-lactate [mitochondria] + NADH [mitochondria]
   Genes: ALDH1B1

33. (No4) (HMR_8506No4)
   7.9365e-05 prot_P49189 [extracellular] + pmet_HMR_8506 [mitochondria] → 2 H+ [mitochondria] + L-lactate [mitochondria] + NADH [mitochondria]
   Genes: ALDH9A1

34. (No5) (HMR_8506No5)
   7.9365e-05 prot_P49419 [extracellular] + pmet_HMR_8506 [mitochondria] → 2 H+ [mitochondria] + L-lactate [mitochondria] + NADH [mitochondria]
   Genes: ALDH7A1

35. (arm) (arm_HMR_8511)
   (R)-S-lactoylglutathione + H2O → pmet_HMR_8511  (mitochondria)
   Genes: HAGH or HAGHL

36. (No1) (HMR_8511No1)
   1.5964e-07 prot_Q16775 [extracellular] + pmet_HMR_8511 [mitochondria] → D-lactate [mitochondria] + GSH [mitochondria] + H+ [mitochondria]
   Genes: HAGH

37. (No2) (HMR_8511No2)
   1.5964e-07 prot_Q6PII5 [extracellular] + pmet_HMR_8511 [mitochondria] → D-lactate [mitochondria] + GSH [mitochondria] + H+ [mitochondria]
   Genes: HAGHL

38. (No1) (HMR_8516No1)
   DHAP [cytosol] + 4.085e-05 prot_Q13825 [extracellular] → methylglyoxal [cytosol] + Pi [cytosol]
   Genes: AUH

39. (arm) (arm_HMR_3853)
   GSH + methylglyoxal → pmet_HMR_3853  (cytosol)
   Genes: GLO1 or GLOD4

40. (No1) (HMR_3853No1)
   pmet_HMR_3853 [cytosol] + 2.4582e-07 prot_Q04760 [extracellular] → (R)-S-lactoylglutathione [cytosol]
   Genes: GLO1

41. (arm) (arm_HMR_3857)
   (R)-S-lactoylglutathione + H2O → pmet_HMR_3857  (cytosol)
   Genes: HAGH or HAGHL

42. (No1) (HMR_3857No1)
   pmet_HMR_3857 [cytosol] + 1.5964e-07 prot_Q16775 [extracellular] → D-lactate [cytosol] + GSH [cytosol] + H+ [cytosol]
   Genes: HAGH

43. (reversible) (arm) (arm_HMR_8502_REV)
   D-lactaldehyde + GSH + NAD+ → pmet_HMR_8502_REV  (cytosol)
   Genes: ADHFE1 or ADH5

44. (reversible) (No1) (HMR_8502_REVNo1)
   0.0064977 prot_Q8IWW8 [extracellular] + pmet_HMR_8502_REV [cytosol] → (R)-S-lactoylglutathione [cytosol] + H+ [cytosol] + NADH [cytosol]
   Genes: ADHFE1

45. (arm) (arm_HMR_8502)
   (R)-S-lactoylglutathione + H+ + NADH → pmet_HMR_8502  (cytosol)
   Genes: ADHFE1 or ADH5

46. (No1) (HMR_8502No1)
   0.0064977 prot_Q8IWW8 [extracellular] + pmet_HMR_8502 [cytosol] → D-lactaldehyde [cytosol] + GSH [cytosol] + NAD+ [cytosol]
   Genes: ADHFE1

47. (arm) (arm_HMR_8504)
   D-lactaldehyde + H2O + NAD+ → pmet_HMR_8504  (cytosol)
   Genes: ALDH3A2 or ALDH2 or ALDH1B1 or ALDH9A1 or ALDH7A1

48. (No1) (HMR_8504No1)
   7.9365e-05 prot_P51648 [extracellular] + pmet_HMR_8504 [cytosol] → D-lactate [cytosol] + 2 H+ [cytosol] + NADH [cytosol]
   Genes: ALDH3A2

49. (No2) (HMR_8504No2)
   7.9365e-05 prot_P05091 [extracellular] + pmet_HMR_8504 [cytosol] → D-lactate [cytosol] + 2 H+ [cytosol] + NADH [cytosol]
   Genes: ALDH2

50. (No3) (HMR_8504No3)
   7.9365e-05 prot_P30837 [extracellular] + pmet_HMR_8504 [cytosol] → D-lactate [cytosol] + 2 H+ [cytosol] + NADH [cytosol]
   Genes: ALDH1B1

51. (No4) (HMR_8504No4)
   7.9365e-05 prot_P49189 [extracellular] + pmet_HMR_8504 [cytosol] → D-lactate [cytosol] + 2 H+ [cytosol] + NADH [cytosol]
   Genes: ALDH9A1

52. (No5) (HMR_8504No5)
   7.9365e-05 prot_P49419 [extracellular] + pmet_HMR_8504 [cytosol] → D-lactate [cytosol] + 2 H+ [cytosol] + NADH [cytosol]
   Genes: ALDH7A1

53. (arm) (arm_HMR_8509)
   D-lactaldehyde + H+ + NADPH → pmet_HMR_8509  (cytosol)
   Genes: AKR7A2 or AKR1B1 or AKR1A1

54. (No1) (HMR_8509No1)
   1.5518e-06 prot_O43488 [extracellular] + pmet_HMR_8509 [cytosol] → NADP+ [cytosol] + propane-1,2-diol [cytosol]
   Genes: AKR7A2

55. (arm) (arm_HMR_8507)
   NAD+ + propane-1,2-diol → pmet_HMR_8507  (cytosol)
   Genes: ADHFE1 or PTGR3 or ADH5

56. (No1) (HMR_8507No1)
   0.0064977 prot_Q8IWW8 [extracellular] + pmet_HMR_8507 [cytosol] → D-lactaldehyde [cytosol] + H+ [cytosol] + NADH [cytosol]
   Genes: ADHFE1

57. (No2) (HMR_8507No2)
   0.00057249 prot_Q8N4Q0 [extracellular] + pmet_HMR_8507 [cytosol] → D-lactaldehyde [cytosol] + H+ [cytosol] + NADH [cytosol]
   Genes: PTGR3

58. (No3) (HMR_8507No3)
   1.5288e-07 prot_P11766 [extracellular] + pmet_HMR_8507 [cytosol] → D-lactaldehyde [cytosol] + H+ [cytosol] + NADH [cytosol]
   Genes: ADH5

59. (arm) (arm_HMR_8508)
   NAD+ + propane-1,2-diol → pmet_HMR_8508  (cytosol)
   Genes: ADHFE1 or PTGR3 or ADH5

60. (No1) (HMR_8508No1)
   0.0064977 prot_Q8IWW8 [extracellular] + pmet_HMR_8508 [cytosol] → H+ [cytosol] + lactaldehyde [cytosol] + NADH [cytosol]
   Genes: ADHFE1

61. (arm) (arm_HMR_3855)
   H+ + lactaldehyde + NADPH → pmet_HMR_3855  (cytosol)
   Genes: AKR1B1 or AKR1B10

62. (No1) (HMR_3855No1)
   1.9425e-06 prot_P15121 [extracellular] + pmet_HMR_3855 [cytosol] → NADP+ [cytosol] + propane-1,2-diol [cytosol]
   Genes: AKR1B1

63. (No2) (HMR_3855No2)
   1.5518e-06 prot_O60218 [extracellular] + pmet_HMR_3855 [cytosol] → NADP+ [cytosol] + propane-1,2-diol [cytosol]
   Genes: AKR1B10

64. (arm) (arm_HMR_8503)
   H2O + lactaldehyde + NAD+ → pmet_HMR_8503  (cytosol)
   Genes: ALDH3B1 or ALDH3A2 or ALDH9A1 or ALDH7A1 or ALDH1A3

65. (No1) (HMR_8503No1)
   6.132e-06 prot_P43353 [extracellular] + pmet_HMR_8503 [cytosol] → 2 H+ [cytosol] + L-lactate [cytosol] + NADH [cytosol]
   Genes: ALDH3B1

66. (arm) (arm_HMR_8514)
   2 ferricytochrome C [mitochondria] + L-lactate [cytosol] → pmet_HMR_8514 [mitochondria]
   Genes: LDHD or CYB5D1

67. (No1) (HMR_8514No1)
   0.0023803 prot_Q86WU2 [extracellular] + pmet_HMR_8514 [mitochondria] → 2 ferrocytochrome C [mitochondria] + 2 H+ [cytosol] + pyruvate [cytosol]
   Genes: LDHD

68. (No2) (HMR_8514No2)
   0.0023803 prot_Q6P9G0 [extracellular] + pmet_HMR_8514 [mitochondria] → 2 ferrocytochrome C [mitochondria] + 2 H+ [cytosol] + pyruvate [cytosol]
   Genes: CYB5D1

69. (No2) (HMR_8503No2)
   7.9365e-05 prot_P51648 [extracellular] + pmet_HMR_8503 [cytosol] → 2 H+ [cytosol] + L-lactate [cytosol] + NADH [cytosol]
   Genes: ALDH3A2

70. (No3) (HMR_8503No3)
   7.9365e-05 prot_P49189 [extracellular] + pmet_HMR_8503 [cytosol] → 2 H+ [cytosol] + L-lactate [cytosol] + NADH [cytosol]
   Genes: ALDH9A1

71. (No4) (HMR_8503No4)
   7.9365e-05 prot_P49419 [extracellular] + pmet_HMR_8503 [cytosol] → 2 H+ [cytosol] + L-lactate [cytosol] + NADH [cytosol]
   Genes: ALDH7A1

72. (No5) (HMR_8503No5)
   6.132e-06 prot_P47895 [extracellular] + pmet_HMR_8503 [cytosol] → 2 H+ [cytosol] + L-lactate [cytosol] + NADH [cytosol]
   Genes: ALDH1A3

73. (No2) (HMR_8508No2)
   0.00057249 prot_Q8N4Q0 [extracellular] + pmet_HMR_8508 [cytosol] → H+ [cytosol] + lactaldehyde [cytosol] + NADH [cytosol]
   Genes: PTGR3

74. (No3) (HMR_8508No3)
   1.5288e-07 prot_P11766 [extracellular] + pmet_HMR_8508 [cytosol] → H+ [cytosol] + lactaldehyde [cytosol] + NADH [cytosol]
   Genes: ADH5

75. (No2) (HMR_8509No2)
   1.9425e-06 prot_P15121 [extracellular] + pmet_HMR_8509 [cytosol] → NADP+ [cytosol] + propane-1,2-diol [cytosol]
   Genes: AKR1B1

76. (No3) (HMR_8509No3)
   2.0276e-05 prot_P14550 [extracellular] + pmet_HMR_8509 [cytosol] → NADP+ [cytosol] + propane-1,2-diol [cytosol]
   Genes: AKR1A1

77. (No2) (HMR_8502No2)
   5.4466e-07 prot_P11766 [extracellular] + pmet_HMR_8502 [cytosol] → D-lactaldehyde [cytosol] + GSH [cytosol] + NAD+ [cytosol]
   Genes: ADH5

78. (reversible) (No2) (HMR_8502_REVNo2)
   1.5288e-07 prot_P11766 [extracellular] + pmet_HMR_8502_REV [cytosol] → (R)-S-lactoylglutathione [cytosol] + H+ [cytosol] + NADH [cytosol]
   Genes: ADH5

79. (No2) (HMR_3857No2)
   pmet_HMR_3857 [cytosol] + 1.5964e-07 prot_Q6PII5 [extracellular] → D-lactate [cytosol] + GSH [cytosol] + H+ [cytosol]
   Genes: HAGHL

80. (No2) (HMR_3853No2)
   pmet_HMR_3853 [cytosol] + 2.4582e-07 prot_Q9HC38 [extracellular] → (R)-S-lactoylglutathione [cytosol]
   Genes: GLOD4

81. (arm) (arm_HMR_3854)
   H+ + methylglyoxal + NADH → pmet_HMR_3854  (cytosol)
   Genes: AKR1B1 or AKR1B10

82. (No1) (HMR_3854No1)
   0.00064599 prot_P15121 [extracellular] + pmet_HMR_3854 [cytosol] → lactaldehyde [cytosol] + NAD+ [cytosol]
   Genes: AKR1B1

83. (No2) (HMR_3854No2)
   5.4466e-07 prot_O60218 [extracellular] + pmet_HMR_3854 [cytosol] → lactaldehyde [cytosol] + NAD+ [cytosol]
   Genes: AKR1B10

84. (arm) (arm_HMR_8497)
   H+ + methylglyoxal + NADPH → pmet_HMR_8497  (cytosol)
   Genes: AKR7A2 or AKR1B1 or AKR1A1

85. (No1) (HMR_8497No1)
   1.5518e-06 prot_O43488 [extracellular] + pmet_HMR_8497 [cytosol] → hydroxyacetone [cytosol] + NADP+ [cytosol]
   Genes: AKR7A2

86. (arm) (arm_HMR_8500)
   H+ + hydroxyacetone + NADPH → pmet_HMR_8500  (cytosol)
   Genes: AKR7A2 or AKR1B1 or AKR1A1

87. (No1) (HMR_8500No1)
   1.5518e-06 prot_O43488 [extracellular] + pmet_HMR_8500 [cytosol] → NADP+ [cytosol] + propane-1,2-diol [cytosol]
   Genes: AKR7A2

88. (No2) (HMR_8500No2)
   1.9425e-06 prot_P15121 [extracellular] + pmet_HMR_8500 [cytosol] → NADP+ [cytosol] + propane-1,2-diol [cytosol]
   Genes: AKR1B1

89. (No3) (HMR_8500No3)
   4.2735e-05 prot_P14550 [extracellular] + pmet_HMR_8500 [cytosol] → NADP+ [cytosol] + propane-1,2-diol [cytosol]
   Genes: AKR1A1

90. (No2) (HMR_8497No2)
   0.00064599 prot_P15121 [extracellular] + pmet_HMR_8497 [cytosol] → hydroxyacetone [cytosol] + NADP+ [cytosol]
   Genes: AKR1B1

91. (No3) (HMR_8497No3)
   4.2735e-05 prot_P14550 [extracellular] + pmet_HMR_8497 [cytosol] → hydroxyacetone [cytosol] + NADP+ [cytosol]
   Genes: AKR1A1

92. (No1) (HMR_8501No1)
   H+ [cytosol] + methylglyoxal [cytosol] + NADPH [cytosol] + 3.3029e-06 prot_Q9UBQ7 [extracellular] → D-lactaldehyde [cytosol] + NADP+ [cytosol]
   Genes: GRHPR